Cardiolipin Biosynthesis CL(a-13:0/a-15:0/a-17:0/25:0) (SMP0543500)

Organism: Bos taurus
Category: Metabolite Pathway / Metabolic
Propagated by homology from SMP0359952

Reactions among these elements:
1. Dihydroxyacetone phosphate + NADH => Glycerol 3-phosphate + NAD; catalysed by Glycerol-3-phosphate dehydrogenase [NAD(+)], cytoplasmic (GPD1)
2. Anteisotridecanoyl-CoA + Glycerol 3-phosphate => Coenzyme A + LysoPA(a-13:0/0:0); catalysed by Glycerol-3-phosphate acyltransferase
3. LysoPA(a-13:0/0:0) + Anteisopentadecanoyl-CoA => PA(a-13:0/a-15:0) + Coenzyme A; catalysed by 1-Acyl-sn-glycerol-3-phosphate acyltransferase epsilon
4. Cytidine triphosphate + PA(a-13:0/a-15:0) => Pyrophosphate + CDP-DG(a-13:0/a-15:0); catalysed by Phosphatidate cytidylyltransferase 2
5. CDP-DG(a-13:0/a-15:0) + Glycerol 3-phosphate => PGP(a-13:0/a-15:0) + Cytidine monophosphate; catalysed by CDP-diacylglycerol--glycerol-3-phosphate 3-phosphatidyltransferase, mitochondrial

Proteins:
Glycerol-3-phosphate dehydrogenase [NAD(+)], cytoplasmic (GPD1, Q5EA88); Glycerol-3-phosphate dehydrogenase [NAD(+)], cytoplasmic (GPD1, Q2HJE6); Phosphatidate cytidylyltransferase 2 (CDS2, A0JNC1); CDP-diacylglycerol--glycerol-3-phosphate 3-phosphatidyltransferase, mitochondrial (PGS1, Q2KJ28); Glycerol-3-phosphate acyltransferase; 1-Acyl-sn-glycerol-3-phosphate acyltransferase epsilon; Phosphatidylglycerophosphatase and protein-tyrosine phosphatase 1; Cardiolipin synthase

Genes in the diagram:
GPAM, AGPAT4, PTPMT1, CRLS1

Metabolites:
Anteisopentadecanoyl-CoA; Anteisotridecanoyl-CoA; CDP-DG(a-13:0/a-15:0); Coenzyme A; Cytidine monophosphate; Cytidine triphosphate; Dihydroxyacetone phosphate; Glycerol 3-phosphate; Hydrogen Ion; LysoPA(a-13:0/0:0); NAD; NADH; PA(a-13:0/a-15:0); PG(16:0/16:0); PGP(a-13:0/a-15:0); Phosphate; Pyrophosphate; Water

Summary:
Cardiolipin (CL) is an important component of the inner mitochondrial membrane where it constitutes about 20% of the total lipid composition. It is essential for the optimal function of numerous enzymes that are involved in mitochondrial energy metabolism (Wikipedia). Cardiolipin biosynthesis occurs mainly in the mitochondria, but there also exists an alternative synthesis route for CDP-diacylglycerol that takes place in the endoplasmic reticulum. This second route may supplement this pathway. All membrane-localized enzymes are coloured dark green in the image. First, dihydroxyacetone phosphate (or glycerone phosphate) from glycolysis is used by the cytosolic enzyme glycerol-3-phosphate dehydrogenase [NAD(+)] to synthesize sn-glycerol 3-phosphate. Second, the mitochondrial outer membrane enzyme glycerol-3-phosphate acyltransferase esterifies an acyl-group to the sn-1 position of sn-glycerol 3-phosphate to form 1-acyl-sn-glycerol 3-phosphate (lysophosphatidic acid or LPA). Third, the enzyme 1-acyl-sn-glycerol-3-phosphate acyltransferase converts LPA into phosphatidic acid (PA or 1,2-diacyl-sn-glycerol 3-phosphate) by esterifying an acyl-group to the sn-2 position of the glycerol backbone. PA is then transferred to the inner mitochondrial membrane to continue cardiolipin synthesis. Fourth, magnesium-dependent phosphatidate cytidylyltransferase catalyzes the conversion of PA into CDP-diacylglycerol. Fifth, CDP-diacylglycerol--glycerol-3-phosphate 3-phosphatidyltransferase synthesizes phosphatidylglycerophosphate (PGP). Sixth, phosphatidylglycerophosphatase and protein-tyrosine phosphatase dephosphorylates PGP to form phosphatidylglycerol (PG). Last, cardiolipin synthase catalyzes the synthesis of cardiolipin by transferring a phosphatidyl group from a second CDP-diacylglycerol to PG. It requires a divalent metal cation cofactor.

References:
PMID 16305752, PMID 16276094, PMID 19393038